One subsystem of Automatically generated from KEGG database (eljungqvist/eciGEL), a genome-scale metabolic model of an organism or community that the file does not name: 23 reactions and 7 genes.

- H2O + 3-Fumarylpyruvate => Pyruvate + H+ + Fumarate in the cytosol. 3-fumarylpyruvate fumarylhydrolase (EC 3.7.1.5, 3.7.1.20), encoded by IB49_13750. Included by getKEGGModelForOrganism (using HMMs)
- H2O + NAD+ + 4-Hydroxyphenylacetaldehyde => NADH + 2 H+ + 4-Hydroxyphenylacetate in the cytosol. 4-Hydroxyphenylacetaldehyde:NAD+ oxidoreductase (EC 1.2.1.5, 1.2.1.29, 1.2.1.53), encoded by IB49_05715. Included by getKEGGModelForOrganism (using HMMs)
- NADH + Oxygen + H+ + 4-Hydroxyphenylacetate => H2O + NAD+ + 3,4-Dihydroxyphenylacetate in the cytosol. 4-hydroxyphenylacetate,NADH:oxygen oxidoreductase (3-hydroxylating) (EC 1.14.14.9), encoded by IB49_07205. Included by getKEGGModelForOrganism (using HMMs)
- H2O + NADP+ + 4-Hydroxyphenylacetaldehyde => NADPH + 2 H+ + 4-Hydroxyphenylacetate in the cytosol. 4-Hydroxyphenylacetaldehyde:NADP+ oxidoreductase (EC 1.2.1.5), encoded by IB49_05715. Included by getKEGGModelForOrganism (using HMMs)
- H2O + NAD+ + 3,4-Dihydroxyphenylacetaldehyde => NADH + 2 H+ + 3,4-Dihydroxyphenylacetate in the cytosol. 3,4-Dihydroxyphenylacetaldehyde:NAD+ oxidoreductase (EC 1.2.1.5, 1.2.1.29), encoded by IB49_05715. Included by getKEGGModelForOrganism (using HMMs)
- H2O + NADP+ + 3,4-Dihydroxyphenylacetaldehyde => NADPH + 2 H+ + 3,4-Dihydroxyphenylacetate in the cytosol. 3,4-Dihydroxyphenylacetaldehyde:NADP+ oxidoreductase (EC 1.2.1.5), encoded by IB49_05715. Included by getKEGGModelForOrganism (using HMMs)
- H+ + 5-Carboxy-2-oxohept-3-enedioate => CO2 + 2-Hydroxyhepta-2,4-dienedioate in the cytosol. 5-oxopent-3-ene-1,2,5-tricarboxylate carboxy-lyase (EC 4.1.1.68), encoded by IB49_13750. Included by getKEGGModelForOrganism (using HMMs)
- 2-Hydroxyhepta-2,4-dienedioate => 2-Oxohept-3-enedioate in the cytosol. (reversible) (EC 5.3.3.-), encoded by IB49_13750. Included by getKEGGModelForOrganism (using HMMs)
- 2-Oxohept-3-enedioate => 2-Hydroxyhepta-2,4-dienedioate in the cytosol. rxn02885 (EC 5.3.3.-), encoded by IB49_13750. Included by getKEGGModelForOrganism (using HMMs)
- H2O + NAD+ + 2-Hydroxy-5-carboxymethylmuconate semialdehyde => NADH + 2 H+ + 5-Carboxymethyl-2-hydroxymuconate in the cytosol. 5-carboxymethyl-2-hydroxymuconic-semialdehyde:NAD+ oxidoreductase (EC 1.1.1.312, 1.2.1.60), encoded by IB49_05715. Included by getKEGGModelForOrganism (using HMMs)
- H2O + NAD+ + 2-Hydroxy-5-carboxymethylmuconate semialdehyde => NADH + 2 H+ + 5-Carboxymethyl-2-hydroxymuconate in the cytosol. 5-carboxymethyl-2-hydroxymuconic-semialdehyde:NAD+ oxidoreductase (EC 1.1.1.312, 1.2.1.60), encoded by IB49_07235. Included by getKEGGModelForOrganism (using HMMs)
- H2O + NAD+ + 3-Methoxy-4-hydroxyphenylacetaldehyde => NADH + H+ + Homovanillate in the cytosol. 3-Methoxy-4-hydroxyphenylacetaldehyde:NAD+ oxidoreductase (EC 1.2.1.5), encoded by IB49_05715. Included by getKEGGModelForOrganism (using HMMs)
- H2O + NADP+ + 3-Methoxy-4-hydroxyphenylacetaldehyde => NADPH + H+ + Homovanillate in the cytosol. 3-Methoxy-4-hydroxyphenylacetaldehyde:NADP+ oxidoreductase (EC 1.2.1.5), encoded by IB49_05715. Included by getKEGGModelForOrganism (using HMMs)
- H2O + NAD+ + 3-Methoxy-4-hydroxyphenylglycolaldehyde => NADH + 2 H+ + 3-Methoxy-4-hydroxymandelate in the cytosol. 3-Methoxy-4-hydroxyphenylglycolaldehyde:NAD+ oxidoreductase (EC 1.2.1.5), encoded by IB49_05715. Included by getKEGGModelForOrganism (using HMMs)
- H2O + NADP+ + 3-Methoxy-4-hydroxyphenylglycolaldehyde => NADPH + 2 H+ + 3-Methoxy-4-hydroxymandelate in the cytosol. 3-Methoxy-4-hydroxyphenylglycolaldehyde:NADP+ oxidoreductase (EC 1.2.1.5), encoded by IB49_05715. Included by getKEGGModelForOrganism (using HMMs)
- NAD+ + 3,4-Dihydroxyphenylethyleneglycol => NADH + H+ + 3,4-Dihydroxymandelaldehyde in the cytosol. 3,4-dihydroxyphenylethyleneglycol:NAD+ oxidoreductase (EC 1.1.1.1), encoded by IB49_13935. Included by getKEGGModelForOrganism (using HMMs)
- NADH + H+ + 3,4-Dihydroxymandelaldehyde => NAD+ + 3,4-Dihydroxyphenylethyleneglycol in the cytosol. 3,4-dihydroxyphenylethyleneglycol:NAD+ oxidoreductase (reversible) (EC 1.1.1.1), encoded by IB49_13935. Included by getKEGGModelForOrganism (using HMMs)
- NAD+ + 3,4-Dihydroxyphenylethyleneglycol => NADH + H+ + 3,4-Dihydroxymandelaldehyde in the cytosol. 3,4-dihydroxyphenylethyleneglycol:NAD+ oxidoreductase (EC 1.1.1.1), encoded by IB49_13915. Included by getKEGGModelForOrganism (using HMMs)
- NADH + H+ + 3,4-Dihydroxymandelaldehyde => NAD+ + 3,4-Dihydroxyphenylethyleneglycol in the cytosol. 3,4-dihydroxyphenylethyleneglycol:NAD+ oxidoreductase (reversible) (EC 1.1.1.1), encoded by IB49_13915. Included by getKEGGModelForOrganism (using HMMs)
- NAD+ + 3,4-Dihydroxyphenylethyleneglycol => NADH + H+ + 3,4-Dihydroxymandelaldehyde in the cytosol. 3,4-dihydroxyphenylethyleneglycol:NAD+ oxidoreductase (EC 1.1.1.1), encoded by IB49_02205. Included by getKEGGModelForOrganism (using HMMs)
- NADH + H+ + 3,4-Dihydroxymandelaldehyde => NAD+ + 3,4-Dihydroxyphenylethyleneglycol in the cytosol. 3,4-dihydroxyphenylethyleneglycol:NAD+ oxidoreductase (reversible) (EC 1.1.1.1), encoded by IB49_02205. Included by getKEGGModelForOrganism (using HMMs)
- H2O + NAD+ + 3,4-Dihydroxymandelaldehyde => NADH + 2 H+ + 3,4-Dihydroxymandelate in the cytosol. 3,4-Dihydroxymandelaldehyde:NAD+ oxidoreductase (EC 1.2.1.5), encoded by IB49_05715. Included by getKEGGModelForOrganism (using HMMs)
- H2O + NADP+ + 3,4-Dihydroxymandelaldehyde => NADPH + 2 H+ + 3,4-Dihydroxymandelate in the cytosol. 3,4-Dihydroxymandelaldehyde:NADP+ oxidoreductase (EC 1.2.1.5), encoded by IB49_05715. Included by getKEGGModelForOrganism (using HMMs)

Subsystem: Tyrosine metabolism